umbelliferone biosynthesis in Phenylobacterium zucineum
Subsystem of Phenylobacterium-zucineum (paromita98/RECONSTRUCTION-OF-GENOME-SCALE-METABOLIC-MODEL), a genome-scale metabolic model of Phenylobacterium zucineum. It holds 6 reactions and 9 genes.

1. 4-Coumarate:CoA ligase (AMP-forming), EC 6.2.1.12
   ATP + CoA + 4-Coumarate => H+ + AMP + PPi + 4-Coumaroyl-CoA  (cytosol)
   Genes: NC_011144_1_1290457_1292223 or NC_011144_1_2892896_2891127 or NC_011144_1_2937175_2938998 or NC_011144_1_604156_602423

2. Caffeate:CoA ligase (AMP-forming), EC 6.2.1.12
   ATP + CoA + Caffeate => H+ + AMP + PPi + Caffeoyl-CoA  (cytosol)
   Genes: NC_011144_1_1290457_1292223 or NC_011144_1_2892896_2891127 or NC_011144_1_2937175_2938998 or NC_011144_1_604156_602423

3. Ferulate:CoA ligase (AMP-forming), EC 6.2.1.12
   ATP + CoA + Ferulate => H+ + AMP + PPi + Feruloyl-CoA  (cytosol)
   Genes: NC_011144_1_1290457_1292223 or NC_011144_1_1326487_1327887 or NC_011144_1_1526219_1527736 or NC_011144_1_2136872_2138410 or NC_011144_1_2881995_2880433 or NC_011144_1_2892896_2891127 or NC_011144_1_2937175_2938998 or NC_011144_1_3738622_3737087 or NC_011144_1_604156_602423

4. Sinapate:CoA ligase (AMP-forming), EC 6.2.1.12
   ATP + CoA + Sinapate => H+ + AMP + PPi + Sinapoyl-CoA  (cytosol)
   Genes: NC_011144_1_1290457_1292223 or NC_011144_1_2892896_2891127 or NC_011144_1_2937175_2938998 or NC_011144_1_604156_602423

5. trans-Cinnamate:CoA ligase (AMP-forming), EC 6.2.1.12
   ATP + CoA + (E)-Cinnamate => H+ + AMP + PPi + Cinnamoyl-CoA  (cytosol)
   Genes: NC_011144_1_1290457_1292223 or NC_011144_1_2892896_2891127 or NC_011144_1_2937175_2938998 or NC_011144_1_604156_602423

6. 4-coumarate:CoA ligase (AMP-forming), EC 6.2.1.12
   ATP + CoA + 5-Hydroxyferulate => AMP + PPi + 5-Hydroxyferuloyl-CoA  (cytosol)
   Genes: NC_011144_1_1290457_1292223 or NC_011144_1_2892896_2891127 or NC_011144_1_2937175_2938998 or NC_011144_1_604156_602423